Path2Models BMID000000142053: Glycosaminoglycan degradation
Organism: Edwardsiella tarda (strain FL6-60)
3 reactions and 2 genes.
The model assigns no subsystems; reactions are grouped by the KEGG pathway of their KEGG reaction, so a group may be only a fragment of its pathway. Arrows are two-way because the pipeline did not curate directions.

1. R07809_c (MNXR17571_i), EC 3.2.1.52
   H2O + MNXM9280 ⇌ N-acetyl-D-galactosamine + MNXM9325  (intracellular)
   Genes: ETAF_2352

2. R07810_c (MNXR17572_i), EC 3.2.1.52
   H2O + MNXM7904 ⇌ N-acetyl-D-galactosamine + MNXM9325  (intracellular)
   Genes: ETAF_2352

3. MNXR17580_i, EC 3.2.1.31
   H2O + MNXM9339 ⇌ D-glucopyranuronate + MNXM9322  (intracellular)
   Genes: ETAF_2751

Genes: ETAF_2352, ETAF_2751